One subsystem of 33010.11 (emmamglass/PATHGENN), a genome-scale metabolic model of Cutibacterium avidum: 7 reactions and 2 genes.
The model file names no subsystems; reactions are grouped by the subsystem or pathway that their identifiers have in BiGG, VMH, KEGG or MetaCyc, so a group may be only a fragment of its pathway.
Identifiers like dex:HWD60_13890 are KEGG genes, often of other species, which seem to stand in for this genome's matching genes.

1. Enoyl-Coa Hydratase (C8:0), EC 4.2.1.17, 4.2.1.74
   (S)-Hydroxyoctanoyl-CoA ⇌ (2E)-Octenoyl-CoA + H2O  (cytosol)
   Genes: dex:HWD60_13890 or pra:PALO_01520

2. Enoyl-Coa Hydratase (C6:0), EC 4.2.1.-, 4.2.1.17, 4.2.1.74
   (S)-Hydroxyhexanoyl-CoA ⇌ H2O + (2E)-Hexenoyl-CoA  (cytosol)
   Genes: dex:HWD60_13890 or pra:PALO_01520

3. Enoyl-Coa Hydratase (C14:0), EC 4.2.1.17, 4.2.1.74
   (S)-3-Hydroxytetradecanoyl-CoA ⇌ (2E)-Tetradecenoyl-CoA + H2O  (cytosol)
   Genes: dex:HWD60_13890 or pra:PALO_01520

4. Enoyl-Coa Hydratase (C12:0), EC 4.2.1.17, 4.2.1.74
   (S)-3-Hydroxydodecanoyl-CoA ⇌ (2E)-Dodecenoyl-CoA + H2O  (cytosol)
   Genes: dex:HWD60_13890 or pra:PALO_01520

5. Enoyl-Coa Hydratase (C10:0), EC 4.2.1.17, 4.2.1.74
   (S)-Hydroxydecanoyl-CoA ⇌ (2E)-Decenoyl-CoA + H2O  (cytosol)
   Genes: dex:HWD60_13890 or pra:PALO_01520

6. (3S)-3-Hydroxyacyl-CoA hydro-lyase, EC 4.2.1.-, 4.2.1.134, 4.2.1.17
   (S)-3-Hydroxyacyl-CoA ⇌ trans-2-Enoyl-CoA + H2O  (cytosol)
   Genes: dex:HWD60_13890

7. Enoyl-Coa Hydratase (C16:0), EC 4.2.1.17, 4.2.1.74
   (S)-3-Hydroxyhexadecanoyl-CoA ⇌ (2E)-Hexadecenoyl-CoA + H2O  (cytosol)
   Genes: dex:HWD60_13890 or pra:PALO_01520

Genes: dex:HWD60_13890, pra:PALO_01520

Subsystem: Fatty acid elongation